Model Exported from COBRA Toolbox (emilpaulitz/PCM): oxylipin metabolism
Organism: an organism or community that the file does not name
7 reactions and 7 genes.

- O2, oxygen [chloroplast] + [FA0101] FA 18:3(9Z,12Z,15Z) [chloroplastMembrane] -> [FA0200] FA 18:3;O2 [(9Z,11E,15Z)-(13S)-Hydroperoxyoctadeca-9,11,15-trienoate] [chloroplastMembrane]. 13-lipoperoxidase (EC 1.13.11.12), encoded by ATYo_0_1G60310.
- [FA0200] FA 18:3;O2 [(9Z,11E,15Z)-(13S)-Hydroperoxyoctadeca-9,11,15-trienoate] [chloroplastMembrane] -> [FA0200] FA 18:4;O [(9Z)-(13S)-12,13-Epoxyoctadeca-9,11,15-trienoate] [chloroplastMembrane] + H2O, water [chloroplast]. Allene oxide synthase (EC 4.2.1.92), encoded by ATYo_0_5G41860.
- [FA0200] FA 18:4;O [(9Z)-(13S)-12,13-Epoxyoctadeca-9,11,15-trienoate] -> [FA0201] FA 18:4;O [(15Z)-12-Oxophyto-10,15-dienoate] in the chloroplastMembrane. Allene oxide cyclase (EC 5.3.99.6), encoded by ATYo_0_3G34700.
- [FA0200] FA 18:4;O [(9Z)-(13S)-12,13-Epoxyoctadeca-9,11,15-trienoate] -> [FA0201] FA 18:4;O [(15Z)-12-Oxophyto-10,15-dienoate] in the chloroplastMembrane. Allene oxide cyclase (EC 5.3.99.6), encoded by ATYo_0_3G34710.
- [FA0200] FA 18:4;O [(9Z)-(13S)-12,13-Epoxyoctadeca-9,11,15-trienoate] -> [FA0201] FA 18:4;O [(15Z)-12-Oxophyto-10,15-dienoate] in the chloroplastMembrane. Allene oxide cyclase (EC 5.3.99.6), encoded by ATYo_0_3G34720.
- O2, oxygen [chloroplast] + [FA0101] FA 18:3(9Z,12Z,15Z) [chloroplastMembrane] -> [FA0200] FA 18:3;O2 [(9Z,11E,15Z)-(13S)-Hydroperoxyoctadeca-9,11,15-trienoate] [chloroplastMembrane]. 13-lipoperoxidase (EC 1.13.11.12), encoded by ATYo_0_1G65020.
- O2, oxygen [chloroplast] + [FA0101] FA 18:3(9Z,12Z,15Z) [chloroplastMembrane] -> [FA0200] FA 18:3;O2 [(9Z,11E,15Z)-(13S)-Hydroperoxyoctadeca-9,11,15-trienoate] [chloroplastMembrane]. 13-lipoperoxidase (EC 1.13.11.12), encoded by ATYo_0_3G41050.